One subsystem of Model Exported from COBRA Toolbox (arendma/COMMIT), a genome-scale metabolic model of Chlamydomonas reinhardtii: 62 reactions and 30 genes.

- (R)-3-Hydroxydecanoyl-[acyl-carrier protein] ⇌ H2O + trans-Dec-2-enoyl-[acyl-carrier protein] in the chloroplast. 3-hydroxyacyl-[acyl-carrier-protein] dehydratase (n-C10:0) (EC 2.3.1.-, 2.3.1.85, 2.3.1.86), encoded by (Cre13.g577100.t1.2 and Cre17.g722150.t1.2) or (Cre13.g577100.t1.2 and Cre03.g208050.t1.2).
- H+ + NADH + trans-Dec-2-enoyl-[acyl-carrier protein] → Decanoyl-ACP (n-C10:0ACP) + NAD+ in the chloroplast. enoyl-[acyl-carrier-protein] reductase (NADH) (n-C10:0) (EC 2.3.1.-), encoded by (Cre13.g577100.t1.2 and Cre17.g722150.t1.2) or (Cre13.g577100.t1.2 and Cre06.g294950.t1.1).
- Decanoyl-ACP (n-C10:0ACP) + Malonyl-[acyl-carrier protein] → 3-Oxododecanoyl-[acyl-carrier protein] + acyl carrier protein + CO2 in the chloroplast. 3-oxoacyl-[acyl-carrier-protein] synthase (n-C12:0) (EC 2.3.1.86), encoded by (Cre13.g577100.t1.2 and Cre10.g438050.t1.1) or (Cre13.g577100.t1.2 and Cre17.g722150.t1.2) or (Cre13.g577100.t1.2 and Cre04.g216950.t1.2) or (Cre13.g577100.t1.2 and Cre07.g335300.t1.2) or (Cre13.g577100.t1.2 and Cre11.g467723.t1.1) or (Cre13.g577100.t1.2 and Cre11.g467723.t2.1).
- 3-Oxododecanoyl-[acyl-carrier protein] + H+ + NADPH ⇌ (R)-3-Hydroxydodecanoyl-[acyl-carrier protein] + NADP+ in the chloroplast. 3-oxoacyl-[acyl-carrier-protein] reductase (n-C12:0) (EC 1.1.1.100, 2.3.1.-, 2.3.1.85), encoded by (Cre13.g577100.t1.2 and Cre17.g722150.t1.2) or (Cre13.g577100.t1.2 and Cre03.g172000.t1.2) or (Cre13.g577100.t1.2 and Cre03.g213313.t1.1) or (Cre13.g577100.t1.2 and Cre01.g047600.t1.2).
- (R)-3-Hydroxydodecanoyl-[acyl-carrier protein] ⇌ H2O + trans-Dodec-2-enoyl-[acyl-carrier protein] in the chloroplast. 3-hydroxyacyl-[acyl-carrier-protein] dehydratase (n-C12:0) (EC 2.3.1.-, 2.3.1.85, 2.3.1.86), encoded by (Cre13.g577100.t1.2 and Cre17.g722150.t1.2) or (Cre13.g577100.t1.2 and Cre03.g208050.t1.2).
- H+ + NADH + trans-Dodec-2-enoyl-[acyl-carrier protein] → Dodecanoyl-ACP (n-C12:0ACP) + NAD+ in the chloroplast. enoyl-[acyl-carrier-protein] reductase (NADH) (n-C12:0) (EC 2.3.1.-), encoded by (Cre13.g577100.t1.2 and Cre17.g722150.t1.2) or (Cre13.g577100.t1.2 and Cre06.g294950.t1.1).
- Dodecanoyl-ACP (n-C12:0ACP) + Malonyl-[acyl-carrier protein] → 3-Oxotetradecanoyl-[acyl-carrier protein] + acyl carrier protein + CO2 in the chloroplast. 3-oxoacyl-[acyl-carrier-protein] synthase (n-C14:0) (EC 2.3.1.86), encoded by (Cre13.g577100.t1.2 and Cre10.g438050.t1.1) or (Cre13.g577100.t1.2 and Cre17.g722150.t1.2) or (Cre13.g577100.t1.2 and Cre04.g216950.t1.2) or (Cre13.g577100.t1.2 and Cre07.g335300.t1.2) or (Cre13.g577100.t1.2 and Cre11.g467723.t1.1) or (Cre13.g577100.t1.2 and Cre11.g467723.t2.1).
- 3-Oxotetradecanoyl-[acyl-carrier protein] + H+ + NADPH ⇌ (R)-3-Hydroxytetradecanoyl-[acyl-carrier protein] + NADP+ in the chloroplast. 3-oxoacyl-[acyl-carrier-protein] reductase (n-C14:0) (EC 1.1.1.100, 2.3.1.-, 2.3.1.85), encoded by (Cre13.g577100.t1.2 and Cre17.g722150.t1.2) or (Cre13.g577100.t1.2 and Cre03.g172000.t1.2) or (Cre13.g577100.t1.2 and Cre03.g213313.t1.1) or (Cre13.g577100.t1.2 and Cre01.g047600.t1.2).
- (R)-3-Hydroxytetradecanoyl-[acyl-carrier protein] ⇌ H2O + trans-Tetradec-2-enoyl-[acyl-carrier protein] in the chloroplast. 3-hydroxyacyl-[acyl-carrier-protein] dehydratase (n-C14:0) (EC 2.3.1.-, 2.3.1.85, 2.3.1.86), encoded by Cre13.g577100.t1.2 and Cre17.g722150.t1.2.
- H+ + NADH + trans-Tetradec-2-enoyl-[acyl-carrier protein] → Myristoyl-ACP (n-C14:0ACP) + NAD+ in the chloroplast. enoyl-[acyl-carrier-protein] reductase (NADH) (n-C14:0) (EC 2.3.1.-), encoded by (Cre13.g577100.t1.2 and Cre17.g722150.t1.2) or (Cre13.g577100.t1.2 and Cre06.g294950.t1.1).
- Malonyl-[acyl-carrier protein] + Myristoyl-ACP (n-C14:0ACP) → 3-Oxohexadecanoyl-[acyl-carrier protein] + acyl carrier protein + CO2 in the chloroplast. 3-oxoacyl-[acyl-carrier-protein] synthase (n-C16:0) (EC 2.3.1.86), encoded by (Cre13.g577100.t1.2 and Cre10.g438050.t1.1) or (Cre13.g577100.t1.2 and Cre17.g722150.t1.2) or (Cre13.g577100.t1.2 and Cre04.g216950.t1.2) or (Cre13.g577100.t1.2 and Cre07.g335300.t1.2) or (Cre13.g577100.t1.2 and Cre11.g467723.t1.1) or (Cre13.g577100.t1.2 and Cre11.g467723.t2.1).
- 3-Oxohexadecanoyl-[acyl-carrier protein] + H+ + NADPH ⇌ R-3-hydroxypalmitoyl-[acyl-carrier protein] + NADP+ in the chloroplast. 3-oxoacyl-[acyl-carrier-protein] reductase (n-C16:0) (EC 1.1.1.100, 2.3.1.-, 2.3.1.85), encoded by (Cre13.g577100.t1.2 and Cre17.g722150.t1.2) or (Cre13.g577100.t1.2 and Cre03.g172000.t1.2) or (Cre13.g577100.t1.2 and Cre03.g213313.t1.1) or (Cre13.g577100.t1.2 and Cre01.g047600.t1.2).
- R-3-hydroxypalmitoyl-[acyl-carrier protein] ⇌ H2O + trans-Hexadec-2-enoyl-[acyl-carrier protein] in the chloroplast. 3-hydroxyacyl-[acyl-carrier-protein] dehydratase (n-C16:0) (EC 2.3.1.-, 2.3.1.85, 2.3.1.86), encoded by Cre13.g577100.t1.2 and Cre17.g722150.t1.2.
- H+ + NADH + trans-Hexadec-2-enoyl-[acyl-carrier protein] → NAD+ + Palmitoyl-ACP (n-C16:0ACP) in the chloroplast. enoyl-[acyl-carrier-protein] reductase (NADH) (n-C16:0) (EC 1.3.1.9), encoded by (Cre13.g577100.t1.2 and Cre17.g722150.t1.2) or (Cre13.g577100.t1.2 and Cre06.g294950.t1.1).
- Malonyl-[acyl-carrier protein] + Palmitoyl-ACP (n-C16:0ACP) → 3-Oxooctadecanoyl-[acyl-carrier protein] + acyl carrier protein + CO2 in the chloroplast. 3-oxoacyl-[acyl-carrier-protein] synthase (n-C18:0) (EC 2.3.1.41), encoded by (Cre13.g577100.t1.2 and Cre10.g438050.t1.1) or (Cre13.g577100.t1.2 and Cre17.g722150.t1.2) or (Cre13.g577100.t1.2 and Cre04.g216950.t1.2) or (Cre13.g577100.t1.2 and Cre07.g335300.t1.2) or (Cre13.g577100.t1.2 and Cre11.g467723.t1.1) or (Cre13.g577100.t1.2 and Cre11.g467723.t2.1).
- 3-Oxooctadecanoyl-[acyl-carrier protein] + H+ + NADPH → (R)-3-Hydroxyoctadecanoyl-[acyl-carrier protein] + NADP+ in the chloroplast. 3-oxoacyl-[acyl-carrier-protein] reductase (n-C18:0) (EC 1.1.1.100), encoded by (Cre13.g577100.t1.2 and Cre17.g722150.t1.2) or (Cre13.g577100.t1.2 and Cre03.g172000.t1.2) or (Cre13.g577100.t1.2 and Cre03.g213313.t1.1) or (Cre13.g577100.t1.2 and Cre01.g047600.t1.2).
- (R)-3-Hydroxyoctadecanoyl-[acyl-carrier protein] → H2O + trans-octadec-2-enoyl-[acyl-carrier protein] in the chloroplast. 3-hydroxyacyl-[acyl-carrier-protein] dehydratase (n-C18:0) (EC 2.3.1.-, 4.2.1.-, 4.2.1.61), encoded by Cre13.g577100.t1.2 and Cre17.g722150.t1.2.
- H+ + NADH + trans-octadec-2-enoyl-[acyl-carrier protein] → NAD+ + Octadecanoyl-ACP (n-C18:0ACP) in the chloroplast. enoyl-[acyl-carrier-protein] reductase (NADH) (n-C18:0) (EC 1.3.1.9), encoded by (Cre13.g577100.t1.2 and Cre17.g722150.t1.2) or (Cre13.g577100.t1.2 and Cre06.g294950.t1.1).
- Oxidized ferredoxin + 4 NADPH + O2 + Octadecanoyl-ACP (n-C18:0ACP) → Reduced ferredoxin + 2 H2O + 4 NADP+ + cis-octadec-9-enoyl-[acyl-carrier protein] ((9Z)-n-C18:1) in the chloroplast. stearoyl-[acyl-carrier-protein] delta9-desaturase ((9Z)-n-C18:1), encoded by (Cre13.g577100.t1.2 and Cre17.g701700.t1.2 and Cre16.g658400.t1.2) or (Cre13.g577100.t1.2 and Cre17.g701700.t2.1 and Cre16.g658400.t1.2) or (Cre13.g577100.t1.2 and Cre14.g630883.t1.1 and Cre16.g658400.t1.2) or (Cre13.g577100.t1.2 and Cre17.g701700.t1.2 and Cre17.g700950.t1.2) or (Cre13.g577100.t1.2 and Cre17.g701700.t2.1 and Cre17.g700950.t1.2) or (Cre13.g577100.t1.2 and Cre14.g630883.t1.1 and Cre17.g700950.t1.2) or (Cre13.g577100.t1.2 and Cre17.g701700.t1.2 and Cre03.g183850.t1.2) or (Cre13.g577100.t1.2 and Cre17.g701700.t2.1 and Cre03.g183850.t1.2) or (Cre13.g577100.t1.2 and Cre14.g630883.t1.1 and Cre03.g183850.t1.2) or (Cre13.g577100.t1.2 and Cre17.g701700.t1.2 and Cre06.g306350.t1.2) or (Cre13.g577100.t1.2 and Cre17.g701700.t2.1 and Cre06.g306350.t1.2) or (Cre13.g577100.t1.2 and Cre14.g630883.t1.1 and Cre06.g306350.t1.2) or (Cre13.g577100.t1.2 and Cre17.g701700.t1.2 and Cre07.g334800.t2.1) or (Cre13.g577100.t1.2 and Cre17.g701700.t2.1 and Cre07.g334800.t2.1) or (Cre13.g577100.t1.2 and Cre14.g630883.t1.1 and Cre07.g334800.t2.1).
- H2O + cis-octadec-9-enoyl-[acyl-carrier protein] ((9Z)-n-C18:1) → acyl carrier protein + H+ + octadecenoate (18:1(9Z)) in the chloroplast. oleoyl-[acyl-carrier-protein] hydrolase ((9Z)-n-C18:1), encoded by (Cre13.g577100.t1.2 and Cre06.g256750.t1.2) or (Cre13.g577100.t1.2 and Cre09.g388900.t1.2).
- acyl carrier protein + Malonyl-CoA ⇌ CoA + Malonyl-[acyl-carrier protein] in the chloroplast. malonyl-CoA:[acyl-carrier-protein] S-malonyltransferase (EC 2.3.1.-, 2.3.1.0, 2.3.1.39), encoded by (Cre13.g577100.t1.2 and Cre14.g621650.t1.1) or (Cre13.g577100.t1.2 and Cre17.g722150.t1.2) or (Cre13.g577100.t1.2 and Cre02.g088250.t1.2).
- Malonyl-[acyl-carrier protein] + Octanoyl-ACP (n-C8:0ACP) → 3-Oxodecanoyl-[acyl-carrier protein] + acyl carrier protein + CO2 in the chloroplast. 3-oxoacyl-[acyl-carrier-protein] synthase (n-C10:0) (EC 2.3.1.86), encoded by (Cre13.g577100.t1.2 and Cre10.g438050.t1.1) or (Cre13.g577100.t1.2 and Cre17.g722150.t1.2) or (Cre13.g577100.t1.2 and Cre04.g216950.t1.2) or (Cre13.g577100.t1.2 and Cre07.g335300.t1.2) or (Cre13.g577100.t1.2 and Cre11.g467723.t1.1) or (Cre13.g577100.t1.2 and Cre11.g467723.t2.1).
- 3-Oxodecanoyl-[acyl-carrier protein] + H+ + NADPH ⇌ (R)-3-Hydroxydecanoyl-[acyl-carrier protein] + NADP+ in the chloroplast. 3-oxoacyl-[acyl-carrier-protein] reductase (n-C10:0) (EC 1.1.1.100, 2.3.1.-, 2.3.1.85), encoded by (Cre13.g577100.t1.2 and Cre17.g722150.t1.2) or (Cre13.g577100.t1.2 and Cre03.g172000.t1.2) or (Cre13.g577100.t1.2 and Cre03.g213313.t1.1) or (Cre13.g577100.t1.2 and Cre01.g047600.t1.2).
- Acetyl-CoA + acyl carrier protein → Acetyl-ACP + CoA in the chloroplast. beta-ketoacyl-acyl-carrier-protein synthase III (EC 2.3.1.-, 2.3.1.179, 2.3.1.180), encoded by (Cre13.g577100.t1.2 and Cre17.g722150.t1.2) or (Cre13.g577100.t1.2 and Cre04.g216950.t1.2).
- Acetyl-ACP + Malonyl-[acyl-carrier protein] → acyl carrier protein + Acetoacetyl-ACP + CO2 in the chloroplast. beta-ketoacyl-ACP synthase (EC 2.3.1.-, 2.3.1.179, 2.3.1.180), encoded by (Cre13.g577100.t1.2 and Cre10.g438050.t1.1) or (Cre13.g577100.t1.2 and Cre17.g722150.t1.2) or (Cre13.g577100.t1.2 and Cre04.g216950.t1.2) or (Cre13.g577100.t1.2 and Cre07.g335300.t1.2) or (Cre13.g577100.t1.2 and Cre11.g467723.t1.1) or (Cre13.g577100.t1.2 and Cre11.g467723.t2.1).
- Acetoacetyl-ACP + H+ + NADPH ⇌ (R)-3-Hydroxybutanoyl-[acyl-carrier protein] + NADP+ in the chloroplast. 3-oxoacyl-[acyl-carrier-protein] reductase (n-C4:0) (EC 1.1.1.100), encoded by (Cre13.g577100.t1.2 and Cre17.g722150.t1.2) or (Cre13.g577100.t1.2 and Cre03.g172000.t1.2) or (Cre13.g577100.t1.2 and Cre03.g213313.t1.1) or (Cre13.g577100.t1.2 and Cre01.g047600.t1.2).
- (R)-3-Hydroxybutanoyl-[acyl-carrier protein] ⇌ But-2-enoyl-[acyl-carrier protein] + H2O in the chloroplast. 3-hydroxyacyl-[acyl-carrier-protein] dehydratase (n-C4:0) (EC 4.2.1.58), encoded by Cre13.g577100.t1.2 and Cre17.g722150.t1.2.
- But-2-enoyl-[acyl-carrier protein] + H+ + NADH → Butyryl-ACP (n-C4:0ACP) + NAD+ in the chloroplast. enoyl-[acyl-carrier-protein] reductase (NADH) (n-C4:0) (EC 2.3.1.-), encoded by (Cre13.g577100.t1.2 and Cre17.g722150.t1.2) or (Cre13.g577100.t1.2 and Cre06.g294950.t1.1).
- Butyryl-ACP (n-C4:0ACP) + Malonyl-[acyl-carrier protein] → 3-Oxohexanoyl-[acyl-carrier protein] + acyl carrier protein + CO2 in the chloroplast. 3-oxoacyl-[acyl-carrier-protein] synthase (n-C6:0) (EC 2.3.1.86), encoded by (Cre13.g577100.t1.2 and Cre10.g438050.t1.1) or (Cre13.g577100.t1.2 and Cre17.g722150.t1.2) or (Cre13.g577100.t1.2 and Cre04.g216950.t1.2) or (Cre13.g577100.t1.2 and Cre07.g335300.t1.2) or (Cre13.g577100.t1.2 and Cre11.g467723.t1.1) or (Cre13.g577100.t1.2 and Cre11.g467723.t2.1).
- 3-Oxohexanoyl-[acyl-carrier protein] + H+ + NADPH ⇌ (R)-3-Hydroxyhexanoyl-[acyl-carrier protein] + NADP+ in the chloroplast. 3-oxoacyl-[acyl-carrier-protein] reductase (n-C6:0) (EC 1.1.1.100, 2.3.1.-, 2.3.1.85), encoded by (Cre13.g577100.t1.2 and Cre17.g722150.t1.2) or (Cre13.g577100.t1.2 and Cre03.g172000.t1.2) or (Cre13.g577100.t1.2 and Cre03.g213313.t1.1) or (Cre13.g577100.t1.2 and Cre01.g047600.t1.2).
- (R)-3-Hydroxyhexanoyl-[acyl-carrier protein] ⇌ H2O + trans-Hex-2-enoyl-[acyl-carrier protein] in the chloroplast. 3-hydroxyacyl-[acyl-carrier-protein] dehydratase (n-C6:0) (EC 2.3.1.-, 2.3.1.85, 2.3.1.86), encoded by Cre13.g577100.t1.2 and Cre17.g722150.t1.2.
- H+ + NADH + trans-Hex-2-enoyl-[acyl-carrier protein] → Hexanoyl-ACP (n-C6:0ACP) + NAD+ in the chloroplast. enoyl-[acyl-carrier-protein] reductase (NADH) (n-C6:0) (EC 2.3.1.-), encoded by (Cre13.g577100.t1.2 and Cre17.g722150.t1.2) or (Cre13.g577100.t1.2 and Cre06.g294950.t1.1).
- Hexanoyl-ACP (n-C6:0ACP) + Malonyl-[acyl-carrier protein] → 3-Oxooctanoyl-[acyl-carrier protein] + acyl carrier protein + CO2 in the chloroplast. 3-oxoacyl-[acyl-carrier-protein] synthase (n-C8:0) (EC 2.3.1.86), encoded by (Cre13.g577100.t1.2 and Cre10.g438050.t1.1) or (Cre13.g577100.t1.2 and Cre17.g722150.t1.2) or (Cre13.g577100.t1.2 and Cre04.g216950.t1.2) or (Cre13.g577100.t1.2 and Cre07.g335300.t1.2) or (Cre13.g577100.t1.2 and Cre11.g467723.t1.1) or (Cre13.g577100.t1.2 and Cre11.g467723.t2.1).
- 3-Oxooctanoyl-[acyl-carrier protein] + H+ + NADPH ⇌ (R)-3-Hydroxyoctanoyl-[acyl-carrier protein] + NADP+ in the chloroplast. 3-oxoacyl-[acyl-carrier-protein] reductase (n-C8:0) (EC 1.1.1.100, 2.3.1.-, 2.3.1.85), encoded by (Cre13.g577100.t1.2 and Cre17.g722150.t1.2) or (Cre13.g577100.t1.2 and Cre03.g172000.t1.2) or (Cre13.g577100.t1.2 and Cre03.g213313.t1.1) or (Cre13.g577100.t1.2 and Cre01.g047600.t1.2).
- (R)-3-Hydroxyoctanoyl-[acyl-carrier protein] ⇌ H2O + trans-Oct-2-enoyl-[acyl-carrier protein] in the chloroplast. 3-hydroxyacyl-[acyl-carrier-protein] dehydratase (n-C8:0) (EC 2.3.1.-, 2.3.1.85, 2.3.1.86), encoded by (Cre13.g577100.t1.2 and Cre17.g722150.t1.2) or (Cre13.g577100.t1.2 and Cre03.g208050.t1.2).
- H+ + NADH + trans-Oct-2-enoyl-[acyl-carrier protein] → NAD+ + Octanoyl-ACP (n-C8:0ACP) in the chloroplast. enoyl-[acyl-carrier-protein] reductase (NADH) (n-C8:0) (EC 2.3.1.-), encoded by (Cre13.g577100.t1.2 and Cre17.g722150.t1.2) or (Cre13.g577100.t1.2 and Cre06.g294950.t1.1).
- H2O + Octanoyl-ACP (n-C8:0ACP) → acyl carrier protein + H+ + octanoate (n-C8:0) in the chloroplast. fatty-acyl-ACP hydrolase (n-C8:0) (EC 3.1.2.21), encoded by (Cre13.g577100.t1.2 and Cre06.g256750.t1.2) or (Cre13.g577100.t1.2 and Cre09.g388900.t1.2).
- H+ + NADPH + trans-Oct-2-enoyl-[acyl-carrier protein] → NADP+ + Octanoyl-ACP (n-C8:0ACP) in the chloroplast. enoyl-[acyl-carrier-protein] reductase (NADPH) (n-C8:0) (EC 2.3.1.86), encoded by (Cre13.g577100.t1.2 and Cre01.g035350.t1.2) or (Cre13.g577100.t1.2 and Cre17.g722150.t1.2).
- H+ + NADPH + trans-Hex-2-enoyl-[acyl-carrier protein] → Hexanoyl-ACP (n-C6:0ACP) + NADP+ in the chloroplast. enoyl-[acyl-carrier-protein] reductase (NADPH) (n-C6:0) (EC 2.3.1.86), encoded by (Cre13.g577100.t1.2 and Cre01.g035350.t1.2) or (Cre13.g577100.t1.2 and Cre17.g722150.t1.2).
- But-2-enoyl-[acyl-carrier protein] + H+ + NADPH → Butyryl-ACP (n-C4:0ACP) + NADP+ in the chloroplast. enoyl-[acyl-carrier-protein] reductase (NADPH) (n-C4:0) (EC 2.3.1.86), encoded by Cre01.g035350.t1.2 and Cre13.g577100.t1.2.
- H+ + cis-hexadec-9-enoyl-[acyl-carrier protein] ((9Z)-n-C16:1) + Malonyl-[acyl-carrier protein] → 3-oxo-cis-vacc-11-enoyl-[acyl-carrier protein] + acyl carrier protein + CO2 in the chloroplast. 3-oxoacyl-[acyl-carrier-protein] synthase ((11Z)-n-C18:1) (EC 2.3.1.179), encoded by (Cre13.g577100.t1.2 and Cre10.g438050.t1.1) or (Cre13.g577100.t1.2 and Cre17.g722150.t1.2) or (Cre13.g577100.t1.2 and Cre04.g216950.t1.2) or (Cre13.g577100.t1.2 and Cre07.g335300.t1.2) or (Cre13.g577100.t1.2 and Cre11.g467723.t1.1) or (Cre13.g577100.t1.2 and Cre11.g467723.t2.1).
- 3-oxo-cis-vacc-11-enoyl-[acyl-carrier protein] + NADPH → (R)-3-hydroxy-cis-vacc-11-enoyl-[acyl-carrier protein] + NADP+ in the chloroplast. 3-oxoacyl-[acyl-carrier-protein] reductase ((11Z)-n-C18:1) (EC 1.1.1.100), encoded by (Cre13.g577100.t1.2 and Cre17.g722150.t1.2) or (Cre13.g577100.t1.2 and Cre03.g172000.t1.2) or (Cre13.g577100.t1.2 and Cre03.g213313.t1.1) or (Cre13.g577100.t1.2 and Cre01.g047600.t1.2).
- (R)-3-hydroxy-cis-vacc-11-enoyl-[acyl-carrier protein] → H2O + trans-3-cis-11-vacceoyl-[acyl-carrier protein] in the chloroplast. 3-hydroxyacyl-[acyl-carrier-protein] dehydratase ((11Z)-n-C18:1) (EC 4.2.1.61), encoded by Cre13.g577100.t1.2 and Cre17.g722150.t1.2.
- H+ + NADH + trans-3-cis-11-vacceoyl-[acyl-carrier protein] → NAD+ + cis-octadec-11-enoyl-[acyl-carrier protein] ((11Z)-n-C18:1) in the chloroplast. enoyl-[acyl-carrier-protein] reductase (NADH) ((11Z)-n-C18:1) (EC 1.3.1.9), encoded by (Cre13.g577100.t1.2 and Cre17.g722150.t1.2) or (Cre13.g577100.t1.2 and Cre06.g294950.t1.1).
- H2O + cis-octadec-11-enoyl-[acyl-carrier protein] ((11Z)-n-C18:1) → acyl carrier protein + H+ + octadecenoate (18:1(11Z)) in the chloroplast. oleoyl-[acyl-carrier-protein] hydrolase ((11Z)-n-C18:1) (EC 3.1.2.14), encoded by (Cre13.g577100.t1.2 and Cre06.g256750.t1.2) or (Cre13.g577100.t1.2 and Cre09.g388900.t1.2).
- H+ + NADPH + trans-3-cis-11-vacceoyl-[acyl-carrier protein] → NADP+ + cis-octadec-11-enoyl-[acyl-carrier protein] ((11Z)-n-C18:1) in the chloroplast. enoyl-[acyl-carrier-protein] reductase (NADPH) ((11Z)-n-C18:1) (EC 1.3.1.10), encoded by (Cre13.g577100.t1.2 and Cre01.g035350.t1.2) or (Cre13.g577100.t1.2 and Cre17.g722150.t1.2).
- H2O + Octadecanoyl-ACP (n-C18:0ACP) → acyl carrier protein + H+ + octadecanoate (n-C18:0) in the chloroplast. fatty-acyl-ACP hydrolase (n-C18:0) (EC 3.1.2.14), encoded by (Cre13.g577100.t1.2 and Cre17.g722150.t1.2) or (Cre13.g577100.t1.2 and Cre06.g256750.t1.2) or (Cre13.g577100.t1.2 and Cre09.g388900.t1.2).
- Oxidized ferredoxin + 4 NADPH + O2 + Palmitoyl-ACP (n-C16:0ACP) → Reduced ferredoxin + 2 H2O + cis-hexadec-9-enoyl-[acyl-carrier protein] ((9Z)-n-C16:1) + 4 NADP+ in the chloroplast. acyl-[acyl-carrier-protein] delta9-desaturase ((9Z)-n-C16:1), encoded by (Cre13.g577100.t1.2 and Cre17.g701700.t1.2 and Cre16.g658400.t1.2) or (Cre13.g577100.t1.2 and Cre17.g701700.t2.1 and Cre16.g658400.t1.2) or (Cre13.g577100.t1.2 and Cre14.g630883.t1.1 and Cre16.g658400.t1.2) or (Cre13.g577100.t1.2 and Cre17.g701700.t1.2 and Cre17.g700950.t1.2) or (Cre13.g577100.t1.2 and Cre17.g701700.t2.1 and Cre17.g700950.t1.2) or (Cre13.g577100.t1.2 and Cre14.g630883.t1.1 and Cre17.g700950.t1.2) or (Cre13.g577100.t1.2 and Cre17.g701700.t1.2 and Cre03.g183850.t1.2) or (Cre13.g577100.t1.2 and Cre17.g701700.t2.1 and Cre03.g183850.t1.2) or (Cre13.g577100.t1.2 and Cre14.g630883.t1.1 and Cre03.g183850.t1.2) or (Cre13.g577100.t1.2 and Cre17.g701700.t1.2 and Cre06.g306350.t1.2) or (Cre13.g577100.t1.2 and Cre17.g701700.t2.1 and Cre06.g306350.t1.2) or (Cre13.g577100.t1.2 and Cre14.g630883.t1.1 and Cre06.g306350.t1.2) or (Cre13.g577100.t1.2 and Cre17.g701700.t1.2 and Cre07.g334800.t2.1) or (Cre13.g577100.t1.2 and Cre17.g701700.t2.1 and Cre07.g334800.t2.1) or (Cre13.g577100.t1.2 and Cre14.g630883.t1.1 and Cre07.g334800.t2.1).
- H2O + cis-hexadec-9-enoyl-[acyl-carrier protein] ((9Z)-n-C16:1) → acyl carrier protein + H+ + Hexadecenoate (16:1(9Z)) in the chloroplast. fatty-acyl-ACP hydrolase ((9Z)-n-C16:1) (EC 3.1.2.14), encoded by (Cre13.g577100.t1.2 and Cre06.g256750.t1.2) or (Cre13.g577100.t1.2 and Cre09.g388900.t1.2).
- H2O + Palmitoyl-ACP (n-C16:0ACP) → acyl carrier protein + H+ + Hexadecanoate (n-C16:0) in the chloroplast. fatty-acyl-ACP hydrolase (n-C16:0) (EC 3.1.2.14), encoded by (Cre13.g577100.t1.2 and Cre17.g722150.t1.2) or (Cre13.g577100.t1.2 and Cre06.g256750.t1.2) or (Cre13.g577100.t1.2 and Cre09.g388900.t1.2).
- H+ + NADPH + trans-Hexadec-2-enoyl-[acyl-carrier protein] → NADP+ + Palmitoyl-ACP (n-C16:0ACP) in the chloroplast. enoyl-[acyl-carrier-protein] reductase (NADPH) (n-C16:0) (EC 1.3.1.10), encoded by (Cre13.g577100.t1.2 and Cre01.g035350.t1.2) or (Cre13.g577100.t1.2 and Cre17.g722150.t1.2).
- H2O + Myristoyl-ACP (n-C14:0ACP) → acyl carrier protein + H+ + tetradecanoate (n-C14:0) in the chloroplast. fatty-acyl-ACP hydrolase (n-C14:0) (EC 3.1.2.14), encoded by (Cre13.g577100.t1.2 and Cre06.g256750.t1.2) or (Cre13.g577100.t1.2 and Cre09.g388900.t1.2).
- H+ + NADPH + trans-Tetradec-2-enoyl-[acyl-carrier protein] → Myristoyl-ACP (n-C14:0ACP) + NADP+ in the chloroplast. enoyl-[acyl-carrier-protein] reductase (NADPH) (n-C14:0) (EC 2.3.1.86), encoded by (Cre13.g577100.t1.2 and Cre01.g035350.t1.2) or (Cre13.g577100.t1.2 and Cre17.g722150.t1.2).
- Dodecanoyl-ACP (n-C12:0ACP) + H2O → acyl carrier protein + Dodecanoate (n-C12:0) + H+ in the chloroplast. fatty-acyl-ACP hydrolase (n-C12:0) (EC 3.1.2.21), encoded by (Cre13.g577100.t1.2 and Cre06.g256750.t1.2) or (Cre13.g577100.t1.2 and Cre09.g388900.t1.2).
- H+ + NADPH + trans-Dodec-2-enoyl-[acyl-carrier protein] → Dodecanoyl-ACP (n-C12:0ACP) + NADP+ in the chloroplast. enoyl-[acyl-carrier-protein] reductase (NADPH) (n-C12:0) (EC 2.3.1.86), encoded by (Cre13.g577100.t1.2 and Cre01.g035350.t1.2) or (Cre13.g577100.t1.2 and Cre17.g722150.t1.2).
- Decanoyl-ACP (n-C10:0ACP) + H2O → acyl carrier protein + Decanoate (n-C10:0) + H+ in the chloroplast. fatty-acyl-ACP hydrolase (n-C10:0) (EC 3.1.2.21), encoded by (Cre13.g577100.t1.2 and Cre06.g256750.t1.2) or (Cre13.g577100.t1.2 and Cre09.g388900.t1.2).
- H+ + NADPH + trans-Dec-2-enoyl-[acyl-carrier protein] → Decanoyl-ACP (n-C10:0ACP) + NADP+ in the chloroplast. enoyl-[acyl-carrier-protein] reductase (NADPH) (n-C10:0) (EC 2.3.1.86), encoded by (Cre13.g577100.t1.2 and Cre01.g035350.t1.2) or (Cre13.g577100.t1.2 and Cre17.g722150.t1.2).
- Acetyl-CoA + Carboxybiotin-carboxyl-carrier protein + H+ ⇌ Holo-[carboxylase] + Malonyl-CoA in the chloroplast. acetyl-CoA carboxylase (biotin-dependent) (EC 6.4.1.2), encoded by (Cre17.g715250.t1.2 and Cre12.g484000.t1.2) or (Cre08.g373050.t1.1 and Cre12.g484000.t1.2) or (Cre17.g715250.t1.2 and Cre12.g519100.t1.2) or (Cre08.g373050.t1.1 and Cre12.g519100.t1.2) or (Cre17.g715250.t1.2 and Cre08.g359350.t1.2) or (Cre08.g373050.t1.1 and Cre08.g359350.t1.2).
- ATP + Holo-[carboxylase] + Bicarbonate → ADP + Carboxybiotin-carboxyl-carrier protein + H+ + Phosphate in the chloroplast. biotin carboxylase (EC 6.3.4.14, 6.4.1.1), encoded by (Cre08.g359350.t1.2 and Cre08.g373050.t1.1) or (Cre08.g359350.t1.2 and Cre17.g715250.t1.2).
- Acetyl-CoA + Carboxybiotin-carboxyl-carrier protein + H+ ⇌ Holo-[carboxylase] + Malonyl-CoA in the mitochondria. acetyl-CoA carboxylase (biotin-dependent), encoded by (Cre17.g715250.t1.2 and Cre12.g484000.t1.2) or (Cre17.g715250.t1.2 and Cre12.g519100.t1.2) or (Cre17.g715250.t1.2 and Cre08.g359350.t1.2).
- ATP + Holo-[carboxylase] + Bicarbonate → ADP + Carboxybiotin-carboxyl-carrier protein + H+ + Phosphate in the mitochondria. biotin carboxylase, encoded by (Cre08.g359350.t1.2 and Cre08.g373050.t1.1) or (Cre08.g359350.t1.2 and Cre17.g715250.t1.2).
- acyl carrier protein + Malonyl-CoA ⇌ CoA + Malonyl-[acyl-carrier protein] in the mitochondria. malonyl-CoA:[acyl-carrier-protein] S-malonyltransferase (EC 2.3.1.-, 2.3.1.0, 2.3.1.39), encoded by (Cre13.g577100.t1.2 and Cre14.g621650.t1.1) or (Cre13.g577100.t1.2 and Cre17.g722150.t1.2) or (Cre13.g577100.t1.2 and Cre02.g088250.t1.2).

Subsystem: Fatty acid biosynthesis